One subsystem of 1496.5987.PATRIC.KEGGprot.bhi (csbl/cdifficile_diet_interactions), a genome-scale metabolic model of an organism or community that the file does not name: 8 reactions and 14 genes.
The model file names no subsystems; reactions are grouped by the subsystem or pathway that their identifiers have in BiGG, VMH, KEGG or MetaCyc, so a group may be only a fragment of its pathway.
Identifiers like dmi:Desmer_1800 are KEGG genes, often of other species, which seem to stand in for this genome's matching genes.

- Lactoyl-CoA ⇌ Acrylyl-CoA + H2O in the cytosol. Lactoyl-CoA hydro-lyase (EC 4.2.1.54), encoded by dmi:Desmer_1800 or meg:DKB62_04100 or cno:NT01CX_2368.
- 2-Hydroxybutyrate + NAD ⇌ 2-Oxobutyrate + NADH + H+ in the cytosol. 2-Hydroxybutyrate:NAD+ oxidoreductase (EC 1.1.1.27), encoded by cdf:CD630_21640 or vcp:H9L18_04950.
- Glycerone-phosphate → 2-Oxopropanal + Phosphate in the cytosol. Glycerone-Phosphate Phosphate-Lyase (Methylglyoxal-Forming) (EC 4.2.3.3), encoded by cdf:CD630_11530.
- Propanal + NADH + H+ ⇌ Optal + NAD in the cytosol. Propane-1,3-diol:NAD+ 1-oxidoreductase (EC 1.1.1.1, 1.1.1.202), encoded by pdc:CDIF630_02111.
- Acetate + Acetoacetyl-CoA ⇌ Acetyl-CoA + Acetoacetate in the cytosol. Acetoacetyl-CoA:acetate CoA-transferase (EC 2.8.3.-, 2.8.3.8), encoded by cdc:CD196_2518 or cdf:CD630_26780.
- Propionate + ATP ⇌ ADP + Propionyl phosphate in the cytosol. ATP:propanoate phosphotransferase (EC 2.7.2.1, 2.7.2.15), encoded by cdf:CD630_11750.
- Propionyl-CoA + Phosphate ⇌ Propionyl phosphate + CoA in the cytosol. PTAALT-RXN (EC 2.3.1.-, 2.3.1.222, 2.3.1.8), encoded by rtg:NCTC13098_06494 or pdc:CDIF630_02124 or cdc:CD196_2524.
- Propionate + ATP + CoA ⇌ ADP + Phosphate + Propionyl-CoA in the cytosol. Propanoate:CoA ligase (ADP-forming) (EC 6.2.1.13), encoded by tba:TERMP_01316.

Genes: dmi:Desmer_1800, meg:DKB62_04100, cno:NT01CX_2368, cdf:CD630_21640, vcp:H9L18_04950, cdf:CD630_11530, pdc:CDIF630_02111, rtg:NCTC13098_06494, pdc:CDIF630_02124, cdc:CD196_2524, cdc:CD196_2518, cdf:CD630_26780, cdf:CD630_11750, tba:TERMP_01316

Subsystem: Propanoate metabolism